Reactions with no subsystem in Firmicutes bacterium CAG:534 (metagenomic species pangenome msp_0330) (part 3 of 3)
Subsystem of Gut microbiome atlas model msp_0330, a genome-scale metabolic model of Firmicutes bacterium CAG:534 (metagenomic species pangenome msp_0330). It holds 452 reactions.

reaction | equation | compartment | EC | gene rule | PMID
diacylglycerol kinase (n-C16:0) | ATP + 1,2-Diacyl-sn-glycerol dihexadecanoyl => ADP + 1,2-dihexadecanoyl-sn-glycerol 3-phosphate | cytosol | 2.7.1.107 | - | -
diacylglycerol kinase (n-C16:1) | ATP + 1,2-Diacyl-sn-glycerol dihexadec-9-enoyl => ADP + 1,2-dihexadec-9-enoyl-sn-glycerol 3-phosphate | cytosol | 2.7.1.107 | - | -
diacylglycerol kinase (n-C18:0) | ATP + 1,2-Diacyl-sn-glycerol dioctadecanoyl => ADP + 1,2-dioctadecanoyl-sn-glycerol 3-phosphate | cytosol | 2.7.1.107 | - | -
diacylglycerol kinase (n-C18:1) | ATP + 1,2-Diacyl-sn-glycerol dioctadec-11-enoyl => ADP + 1,2-dioctadec-11-enoyl-sn-glycerol 3-phosphate | cytosol | 2.7.1.107 | - | -
3-hydroxyacyl-CoA dehydratase (3-hydroxyoctadecanoyl-CoA) | H2O + (2E)-Octadecenoyl-CoA => (S)-3-Hydroxyoctadecanoyl-CoA | cytosol | 4.2.1.17 | - | -
3-hydroxyacyl-CoA dehydrogenase (3-oxooctadecanoyl-CoA) | NAD + (S)-3-Hydroxyoctadecanoyl-CoA <=> NADH + H+ + 3-Oxostearoyl-CoA | cytosol | 1.1.1.35 | - | -
fatty-acid-CoA ligase (decanoate transport via vectoral Co-A coupling) | ATP + CoA + H+ + Decanoate => PPi + AMP + Decanoyl-CoA | cytosol | 6.2.1.3 | - | -
fatty-acid-CoA ligase (hexanoate transport via vectoral Co-A coupling) | ATP + CoA + H+ + Hexanoate => PPi + AMP + Hexanoyl-CoA | cytosol | 6.2.1.3 | - | -
fatty-acid-CoA ligase (octanoate transport via vectoral Co-A coupling) | ATP + CoA + H+ + octanoate => PPi + AMP + Octanoyl-CoA | cytosol | 6.2.1.3 | - | -
D-galactose 1-phosphatase | H2O + D-Galactose 1-phosphate => Phosphate + H+ + Galactose | cytosol | 3.1.3.10 | - | -
Glycerophosphodiester phosphodiesterase (Glycerophosphoserine) | H2O + Glycerophosphoserine => L-Serine + Glycerol-3-phosphate | cytosol | 3.1.4.46 | - | -
heptosyltransferase IV (LPS core synthesis) | ADP-L-glycero-D-manno-heptose + glucosyl-glucosyl-galactosyl-glucosyl-inner core oligosaccharide lipid A <=> ADP + core oligosaccharide lipid A | cytosol | 2.4.1.56 | - | -
Lysophospholipase L1 (2-acylglycerophosphoethanolamine, n-C12:0) (periplasm) | H2O + 1-Acyl-sn-glycero-3-phosphoethanolamine dodecanoyl => H+ + Glycerophosphoethanolamine + ddca | cytosol | 3.1.1.5 | - | -
Lysophospholipase L1 (2-acylglycerophosphoethanolamine, n-C14:0) (periplasm) | H2O + 1-Acyl-sn-glycero-3-phosphoethanolamine tetradecanoyl => H+ + Glycerophosphoethanolamine + Myristic acid | cytosol | 3.1.1.5 | - | -
Lysophospholipase L1 (2-acylglycerophosphoethanolamine, n-C14:1) (periplasm) | H2O + 1-Acyl-sn-glycero-3-phosphoethanolamine tetradec-7-enoyl => H+ + Glycerophosphoethanolamine + tetradecenoate | cytosol | 3.1.1.5 | - | -
Lysophospholipase L1 (2-acylglycerophosphoethanolamine, n-C16:0) (periplasm) | H2O + 1-Acyl-sn-glycero-3-phosphoethanolamine hexadecanoyl => H+ + Palmitate + Glycerophosphoethanolamine | cytosol | 3.1.1.5 | - | -
Lysophospholipase L1 (2-acylglycerophosphoethanolamine, n-C16:1) (periplasm) | H2O + 1-Acyl-sn-glycero-3-phosphoethanolamine hexadec-9-enoyl => H+ + Glycerophosphoethanolamine + hexadecenoate | cytosol | 3.1.1.5 | - | -
Lysophospholipase L1 (2-acylglycerophosphoethanolamine, n-C18:0) (periplasm) | H2O + H+ + L-2-Lysophosphatidylethanolamine => Glycerophosphoethanolamine + ocdca | cytosol | 3.1.1.5 | - | -
Lysophospholipase L1 (2-acylglycerophosphoethanolamine, n-C18:1) (periplasm) | H2O + L-2-Lysophosphatidylethanolamine => H+ + Glycerophosphoethanolamine + octadecenoate | cytosol | 3.1.1.5 | - | -
Lysophospholipase L1 (2-acylglycerophosphoglycerol, n-C12:0) (periplasm) | H2O + 1-Acyl-sn-glycero-3-phosphoglycerol dodecanoyl => H+ + ddca + Glycerophosphoglycerol | cytosol | 3.1.1.5 | - | -
Glycerophosphodiester phosphodiesterase (Glycerophosphoglycerol) | H2O + Glycerophosphoglycerol => Glycerol-3-phosphate + Glycerol | cytosol | 3.1.4.46 | - | -
Lysophospholipase L1 (2-acylglycerophosphoglycerol, n-C14:0) (periplasm) | H2O + 1-Acyl-sn-glycero-3-phosphoglycerol tetradecanoyl => H+ + Glycerophosphoglycerol + Myristic acid | cytosol | 3.1.1.5 | - | -
Lysophospholipase L1 (2-acylglycerophosphoglycerol, n-C14:1) (periplasm) | H2O + 1-Acyl-sn-glycero-3-phosphoglycerol tetradec-7-enoyl => H+ + Glycerophosphoglycerol + tetradecenoate | cytosol | 3.1.1.5 | - | -
Lysophospholipase L1 (2-acylglycerophosphoglycerol, n-C16:0) (periplasm) | H2O + 1-Acyl-sn-glycero-3-phosphoglycerol hexadecanoyl => H+ + Palmitate + Glycerophosphoglycerol | cytosol | 3.1.1.5 | - | -
Lysophospholipase L1 (2-acylglycerophosphoglycerol, n-C16:1) (periplasm) | H2O + 1-Acyl-sn-glycero-3-phosphoglycerol hexadec-9-enoyl => H+ + Glycerophosphoglycerol + hexadecenoate | cytosol | 3.1.1.5 | - | -
Lysophospholipase L1 (2-acylglycerophosphoglycerol, n-C18:0) (periplasm) | H2O + 1-Acyl-sn-glycero-3-phosphoglycerol octadecanoyl => H+ + ocdca + Glycerophosphoglycerol | cytosol | 3.1.1.5 | - | -
Lysophospholipase L1 (2-acylglycerophosphoglycerol, n-C18:1) (periplasm) | H2O + 1-Acyl-sn-glycero-3-phosphoglycerol octadec-11-enoyl => H+ + Glycerophosphoglycerol + octadecenoate | cytosol | 3.1.1.5 | - | -
Lysophospholipase L2 (2-acylglycerophosphotidate, n-C12:0) | H2O + 2-dodecanoyl-sn-glycerol 3-phosphate => H+ + Glycerol-3-phosphate + ddca | cytosol | 3.1.1.5 | - | -
Lysophospholipase L2 (2-acylglycerophosphotidate, n-C14:0) | H2O + 2-tetradecanoyl-sn-glycerol 3-phosphate => H+ + Glycerol-3-phosphate + Myristic acid | cytosol | 3.1.1.5 | - | -
Lysophospholipase L2 (2-acylglycerophosphotidate, n-C14:1) | H2O + 2-tetradec-7-enoyl-sn-glycerol 3-phosphate => H+ + Glycerol-3-phosphate + tetradecenoate | cytosol | 3.1.1.5 | - | -
Lysophospholipase L2 (2-acylglycerophosphotidate, n-C16:0) | H2O + 2-hexadecanoyl-sn-glycerol 3-phosphate => H+ + Glycerol-3-phosphate + Palmitate | cytosol | 3.1.1.5 | - | -
Lysophospholipase L2 (2-acylglycerophosphotidate, n-C16:1) | H2O + 2-hexadec-9-enoyl-sn-glycerol 3-phosphate => H+ + Glycerol-3-phosphate + hexadecenoate | cytosol | 3.1.1.5 | - | -
Lysophospholipase L2 (2-acylglycerophosphotidate, n-C18:0) | H2O + 2-octadecanoyl-sn-glycerol 3-phosphate => H+ + Glycerol-3-phosphate + ocdca | cytosol | 3.1.1.5 | - | -
Lysophospholipase L2 (2-acylglycerophosphotidate, n-C18:1) | H2O + 2-octadec-11-enoyl-sn-glycerol 3-phosphate => H+ + Glycerol-3-phosphate + octadecenoate | cytosol | 3.1.1.5 | - | -
Lysophospholipase L2 (2-acylglycerophosphoethanolamine, n-C12:0) | H2O + 2-Acyl-sn-glycero-3-phosphoethanolamine dodecanoyl => H+ + Glycerophosphoethanolamine + ddca | cytosol | 3.1.1.5 | - | -
Lysophospholipase L2 (2-acylglycerophosphoethanolamine, n-C14:0) | H2O + 2-Acyl-sn-glycero-3-phosphoethanolamine tetradecanoyl => H+ + Glycerophosphoethanolamine + Myristic acid | cytosol | 3.1.1.5 | - | -
Lysophospholipase L2 (2-acylglycerophosphoethanolamine, n-C14:1) | H2O + 2-Acyl-sn-glycero-3-phosphoethanolamine tetradec-7-enoyl => H+ + Glycerophosphoethanolamine + tetradecenoate | cytosol | 3.1.1.5 | - | -
Lysophospholipase L2 (2-acylglycerophosphoethanolamine, n-C16:0) | H2O + 2-Acyl-sn-glycero-3-phosphoethanolamine (n-C16:0) => H+ + Palmitate + Glycerophosphoethanolamine | cytosol | 3.1.1.5 | - | -
Lysophospholipase L2 (2-acylglycerophosphoethanolamine, n-C16:1) | H2O + 2-Acyl-sn-glycero-3-phosphoethanolamine hexadec-9-enoyl => H+ + Glycerophosphoethanolamine + hexadecenoate | cytosol | 3.1.1.5 | - | -
Lysophospholipase L2 (2-acylglycerophosphoethanolamine, n-C18:0) | H2O + 2-Acyl-sn-glycero-3-phosphoethanolamine (n-C18:0) => H+ + Glycerophosphoethanolamine + ocdca | cytosol | 3.1.1.5 | - | -
Lysophospholipase L2 (2-acylglycerophosphoethanolamine, n-C18:1) | H2O + 2-Acyl-sn-glycero-3-phosphoethanolamine octadec-11-enoyl => H+ + Glycerophosphoethanolamine + octadecenoate | cytosol | 3.1.1.5 | - | -
Lysophospholipase L2 (2-acylglycerophosphoglycerol, n-C12:0) | H2O + 2-Acyl-sn-glycero-3-phosphoglycerol dodecanoyl => H+ + ddca + Glycerophosphoglycerol | cytosol | 3.1.1.5 | - | -
Lysophospholipase L2 (2-acylglycerophosphoglycerol, n-C14:0) | H2O + 2-Acyl-sn-glycero-3-phosphoglycerol tetradecanoyl => H+ + Glycerophosphoglycerol + Myristic acid | cytosol | 3.1.1.5 | - | -
Lysophospholipase L2 (2-acylglycerophosphoglycerol, n-C14:1) | H2O + 2-Acyl-sn-glycero-3-phosphoglycerol tetradec-7-enoyl => H+ + Glycerophosphoglycerol + tetradecenoate | cytosol | 3.1.1.5 | - | -
Lysophospholipase L2 (2-acylglycerophosphoglycerol, n-C16:0) | H2O + 2-Acyl-sn-glycero-3-phosphoglycerol hexadecanoyl => H+ + Palmitate + Glycerophosphoglycerol | cytosol | 3.1.1.5 | - | -
Lysophospholipase L2 (2-acylglycerophosphoglycerol, n-C16:1) | H2O + 2-Acyl-sn-glycero-3-phosphoglycerol hexadec-9-enoyl => H+ + Glycerophosphoglycerol + hexadecenoate | cytosol | 3.1.1.5 | - | -
Lysophospholipase L2 (2-acylglycerophosphoglycerol, n-C18:0) | H2O + 2-Acyl-sn-glycero-3-phosphoglycerol octadecanoyl => H+ + ocdca + Glycerophosphoglycerol | cytosol | 3.1.1.5 | - | -
Lysophospholipase L2 (2-acylglycerophosphoglycerol, n-C18:1) | H2O + 2-Acyl-sn-glycero-3-phosphoglycerol octadec-11-enoyl => H+ + Glycerophosphoglycerol + octadecenoate | cytosol | 3.1.1.5 | - | -
Lysyl-tRNA synthetase | ATP + L-Lysine + H+ + tRNA(Lys) => PPi + AMP + L-Lysine-tRNA (Lys) | cytosol | 6.1.1.6 | - | -
murein L,D-carboxypeptidase (murein5px4p) (periplasm) | H2O + two disacharide linked murein units, pentapeptide crosslinked tetrapeptide (A2pm->D-ala) (middle of chain) <=> Ala-Ala + two disacharide linked murein units, tripeptide crosslinked tetrapeptide (A2pm->D-ala) (middle of chain) | cytosol | 3.4.17.13 | - | -
murein L,D-carboxypeptidase (murein5p5p) (periplasm) | H2O + two linked disacharide pentapeptide murein units (uncrosslinked, middle of chain) <=> Ala-Ala + two linked disacharide pentapeptide and tripeptide murein units (uncrosslinked, middle of chain) | cytosol | 3.4.17.13 | - | -
murein L,D-carboxypeptidase (murein5px3p) (periplasm) | H2O + two disacharide linked murein units, pentapeptide corsslinked tripeptide (A2pm->A2pm) (middle of chain) <=> Ala-Ala + two disacharide linked murein units, tripeptide crosslinked tripeptide (A2pm->A2pm) (middle of chain) | cytosol | 3.4.17.13 | - | -
5'-nucleotidase (dIMP) | H2O + dIMP => Phosphate + H+ + Deoxyinosine | cytosol | 3.1.3.5 | - | -
Nucleoside triphosphate tripolyhydrolase | H2O + GTP => H+ + Guanosine + Triphosphate | cytosol | 3.1.5.1 | - | -
ATP:polyphosphate phosphotransferase | ADP + H+ + Triphosphate => ATP + PPi | cytosol | 2.7.4.1 | - | -
adenylate kinase (Inorganic triphosphate) | AMP + H+ + Triphosphate <=> ADP + PPi | cytosol | 2.7.4.3 | - | -
polyphosphate kinase | ATP + Phosphate + H+ <=> ADP + PPi | cytosol | 2.7.4.1 | - | -
L-sorbitol dehydrogenase (L-sorbose-producing) | NADH + H+ + L-Sorbose => NAD + D-Gulitol | cytosol | 1.1.1.14 | - | -
1,4-alpha-glucan branching enzyme | Amylose <=> Glycogen | cytosol | 2.4.1.18 | - | -
cpd00155 phosphorylase | Phosphate + H+ + Glycogen <=> Glucose-1-phosphate + glycogen(n-1) | cytosol | 2.4.1.1 | - | -
glycogen phosphorylase | Phosphate + H+ + branching glycogen <=> Glucose-1-phosphate + glycogen(n-1)branch | cytosol | 2.4.1.1 | - | -
glycogen synthase (ADPGlc) | ADPglucose + glycogen(n-1) <=> ADP + Glycogen | cytosol | 2.4.1.21 | - | -
1,4-alpha-glucan branching enzyme (glycogen -> bglycogen) | Glycogen <=> branching glycogen | cytosol | 2.4.1.18 | - | -
glycogen synthase (UDPGlc) | UDP-glucose + glycogen(n-1) <=> UDP + Glycogen | cytosol | 2.4.1.11 | - | -
methyisocitrate lyase, mitochondrial | 2-Methylcitrate => Pyruvate + Succinate | cytosol | 4.1.3.30 | - | -
glutamate-5-semialdehyde dehydrogenase | NADH + L-Glutamyl 5-phosphate <=> NAD + Phosphate + L-Glutamate5-semialdehyde | cytosol | 1.2.1.41 | - | -
fatty-acid--CoA ligase (n-C26:0), peroxisomal | ATP + CoA + H+ + hexacosanoate => PPi + AMP + Hexacosanoyl-CoA | cytosol | 6.2.1.3 | - | -
fatty-acid--CoA ligase (n-C24:0), peroxisomal | ATP + CoA + H+ + tetracosanoate => PPi + AMP + Lignoceroyl-CoA | cytosol | 6.2.1.3 | - | -
fatty-acid--CoA ligase (octadecynoate) | ATP + CoA + H+ + octadecynoate => PPi + AMP + Octadecynoyl-CoA | cytosol | 6.2.1.3 | - | -
3-hydroxyacyl-CoA dehydrogenase (3-oxohexacosyl-CoA), peroxisomal | NADH + H+ + 3-Oxohexacosyl-CoA => NAD + (S)-3-Hydroxyhexacosyl-CoA | cytosol | 1.1.1.35 | - | -
3-hydroxyacyl-CoA dehydratase (3-hydroxyhexacosyl-CoA), peroxisomal | H2O + trans-Hexacos-2-enoyl-CoA <=> (S)-3-Hydroxyhexacosyl-CoA | cytosol | 4.2.1.17 | - | -
NADH dehydrogenase, mitochondrial | NADH + H+ + Ubiquinone-6 => NAD + Ubiquinol-6 | cytosol | 1.6.99.3 | - | -
4-amino-5-hydroxymethyl-2-methylpyrimidine synthetase | AIR => Phosphate + Glycolaldehyde + Toxopyrimidine | cytosol | - | - | -
cytosine 5-methyltransferase | S-Adenosyl-L-methionine + Cytosine => S-Adenosyl-homocysteine + H+ + 5-Methylcytosine | cytosol | 2.1.1.37 | - | -
dihydroxy-acid dehydratase (2,3-dihydroxy-3-methylpentanoate) | 2,3-Dihydroxy-3-methylvalerate => H2O + (R)-2-Oxo-3-methylpentanoate | cytosol | 4.2.1.9 | - | -
alpha-amylase | Starch <=> Dextrin | cytosol | 3.2.1.1 | - | -
alpha-N-arabinofuranosidase | 2 H2O + Arabinan <=> 3 L-Arabinose | cytosol | 3.2.1.55 | - | -
Salicin 6-phosphate glucohydrolase | H2O + Salicin-6P => D-glucose-6-phosphate + Saligenin | cytosol | 3.2.1.86 | - | -
xylan 1,4-beta-xylosidase | H2O + 1,4-beta-D-Xylan <=> Xylose | cytosol | 3.2.1.37 | - | -
fatty-acid--CoA ligase (Iso-C16:1) | ATP + CoA + Fatty acid (Iso-C16:1) => PPi + AMP + Iso-C16:1 CoA | cytosol | 6.2.1.3 | - | -
fatty-acid--CoA ligase (anteiso-C17:1) | ATP + CoA + Fatty acid (Anteiso-C17:1) => PPi + AMP + Anteiso-C17:1 CoA | cytosol | 6.2.1.3 | - | -
fatty-acid--CoA ligase (Iso-C17:1) | ATP + CoA + Fatty acid (Iso-C17:1) => PPi + AMP + Iso-C17:1 CoA | cytosol | 6.2.1.3 | - | -
dCMP deaminase (CMP) | H2O + CMP + H+ => NH3 + UMP | cytosol | 3.5.4.12 | - | -
UDPMurAc(oyl-L-Ala-D-gamma-Glu-L-Lys-D-Ala-D-Ala):undecaprenyl- | Undecaprenylphosphate + UDP-N-acetylmuramoyl-L-alanyl-D-glutamyl-L-lysyl-D-alanyl-D-alanine <=> UMP + N-acetylmuramoyl-L-alanyl-D-glutamyl-L-lysyl-D-alanyl-D-alanine-diphosphoundecaprenol | cytosol | 2.7.8.13 | - | -
UDP-N-acetylglucosamine-N-acetylmuramyl-(pentapeptide)pyrophosphoryl-undecaprenol N-acetylglucosamine transferase | UDP-N-acetylglucosamine + N-acetylmuramoyl-L-alanyl-D-glutamyl-L-lysyl-D-alanyl-D-alanine-diphosphoundecaprenol <=> UDP + Undecaprenyl-diphospho-N-acetylmuramoyl-(N-acetylglucosamine)-L-alanyl-D-glutamyl-L-lysyl-D-alanyl-D-alanine | cytosol | 2.4.1.227 | - | -
Undecaprenyl-diphospho-N-acetylmuramoyl-(N-acetylglucosamine)- | ATP + NH3 + Undecaprenyl-diphospho-N-acetylmuramoyl-(N-acetylglucosamine)-L-alanyl-D-glutamyl-L-lysyl-D-alanyl-D-alanine => ADP + Phosphate + H+ + Undecaprenyl-diphospho-N-acetylmuramoyl-(N-acetylglucosamine)-L-alanyl-D-glutaminyl-L-lysyl-D-alanyl-D-alanine | cytosol | 6.3.1.2 | - | -
NAD kinase (GTP) | NAD + GTP => NADP + GDP | cytosol | 2.7.1.23 | - | -
NAD kinase (dGTP) | NAD + dGTP => NADP + dGDP | cytosol | 2.7.1.23 | - | -
NAD kinase (dTTP) | NAD + TTP => NADP + dTDP | cytosol | 2.7.1.23 | - | -
cob(I)alamin adenosyltransferase | H2O + ATP + Cbl <=> Phosphate + PPi + Calomide | cytosol | 2.5.1.17 | - | -
Phosphatidylglycerol phosphate phosphatase (Ecoli) | H2O + Phosphatidylglycerophosphate => Phosphate + H+ + Phospatidylglycerol (Ecoli) | cytosol | 3.1.3.27 | - | -
CDP-glycerol:poly(glycerophosphate) glycerophosphotransferase | 45 CDPglycerol + N-Acetyl-beta-D-mannosaminyl-1,4-N-acetyl-D- glucosaminyldiphosphoundecaprenol => 45 CMP + Prenol-45n teichoic acid | cytosol | 2.7.8.12 | - | -
Poly(glycerol-phosphate) alpha-glucosyltransferase | 45 UDP-glucose + Prenol-45n teichoic acid => 45 UDP + Prenol-45n teichoic acid-glucose substituted | cytosol | 2.4.1.52 | - | -
Teichoic acid (unsubstituted) export | Prenol-45n teichoic acid + Peptidoglycan polymer (n-1 subunits) => Undecaprenylphosphate + glycerol teichoic acid (n=45), linked, unsubstituted | cytosol | 3.6.3.40 | - | -
Teichoic acid (D-alanine substituted) export | Prenol-45n teichoic acid-alanine substituted + Peptidoglycan polymer (n-1 subunits) => Undecaprenylphosphate + glycerol teichoic acid (n=45), linked, D-ala substituted | cytosol | 3.6.3.40 | - | -
isoheptadecanoyl-Diacylglycerol kinase | ATP + 1,2-Diisoheptadecanoyl-sn-glycerol => ADP + 1,2-diisoheptadecanoyl-sn-glycerol 3-phosphate | cytosol | 2.7.1.107 | - | -
anteisoheptadecanoyl-Diacylglycerol kinase | ATP + 1,2-Dianteisoheptadecanoyl-sn-glycerol => ADP + 1,2-dianteisoheptadecanoyl-sn-glycerol 3-phosphate | cytosol | 2.7.1.107 | - | -
isotetradecanoyl-Diacylglycerol kinase | ATP + 1,2-Diisotetradecanoyl-sn-glycerol => ADP + 1,2-diisotetradecanoyl-sn-glycerol 3-phosphate | cytosol | 2.7.1.107 | - | -
isopentadecanoyl-Diacylglycerol kinase | ATP + 1,2-Diisopentadecanoyl-sn-glycerol => ADP + 1,2-diisopentadecanoyl-sn-glycerol 3-phosphate | cytosol | 2.7.1.107 | - | -
anteisopentadecanoyl-Diacylglycerol kinase | ATP + 1,2-Dianteisopentadecanoyl-sn-glycerol => ADP + 1,2-dianteisopentadecanoyl-sn-glycerol 3-phosphate | cytosol | 2.7.1.107 | - | -
isohexadecanoyl-Diacylglycerol kinase | ATP + 1,2-Diisohexadecanoyl-sn-glycerol => ADP + 1,2-diisohexadecanoyl-sn-glycerol 3-phosphate | cytosol | 2.7.1.107 | - | -
palmitoyl-lipoteichoic acid synthesis (n=24), linked, unsubstituted | 24 CDPglycerol + Diglucosyl-1,2 dipalmitoylglycerol => 24 CMP + Palmitoyllipoteichoic acid (n=24), linked, unsubstituted | cytosol | 2.7.8.12 | - | -
palmitoyl-lipoteichoic acid synthesis (n=24), linked, glucose substituted | 24 UDP-glucose + Palmitoyllipoteichoic acid (n=24), linked, unsubstituted => 24 UDP + Palmitoyllipoteichoic acid (n=24), linked, glucose substituted | cytosol | 2.4.1.52 | - | -
myristoyl-lipoteichoic acid synthesis (n=24), linked, unsubstituted | 24 CDPglycerol + Diglucosyl-1,2 dimyristoylglycerol => 24 CMP + Myristoyllipoteichoic acid (n=24), linked, unsubstituted | cytosol | 2.7.8.12 | - | -
myristoyl-lipoteichoic acid synthesis (n=24), linked, glucose substituted | 24 UDP-glucose + Myristoyllipoteichoic acid (n=24), linked, unsubstituted => 24 UDP + Myristoyllipoteichoic acid (n=24), linked, glucose substituted | cytosol | 2.4.1.52 | - | -
stearoyl-lipoteichoic acid synthesis (n=24), linked, unsubstituted | 24 CDPglycerol + Diglucosyl-1,2 distearoylglycerol => 24 CMP + Stearoyllipoteichoic acid (n=24), linked, unsubstituted | cytosol | 2.7.8.12 | - | -
stearoyl-lipoteichoic acid synthesis (n=24), linked, glucose substituted | 24 UDP-glucose + Stearoyllipoteichoic acid (n=24), linked, unsubstituted => 24 UDP + Stearoyllipoteichoic acid (n=24), linked, glucose substituted | cytosol | 2.4.1.52 | - | -
isoheptadecanoyl-lipoteichoic acid synthesis (n=24), linked, unsubstituted | 24 CDPglycerol + Diglucosyl-1,2 diisoheptadecanoylglycerol => 24 CMP + Isoheptadecanoyllipoteichoic acid (n=24), linked, unsubstituted | cytosol | 2.7.8.12 | - | -
isoheptadecanoyl-lipoteichoic acid synthesis (n=24), linked, glucose substituted | 24 UDP-glucose + Isoheptadecanoyllipoteichoic acid (n=24), linked, unsubstituted => 24 UDP + Isoheptadecanoyllipoteichoic acid (n=24), linked, glucose substituted | cytosol | 2.4.1.52 | - | -
anteisoheptadecanoyl-lipoteichoic acid synthesis (n=24), linked, unsubstituted | 24 CDPglycerol + Diglucosyl-1,2 dianteisoheptadecanoylglycerol => 24 CMP + Anteisoheptadecanoyllipoteichoic acid (n=24), linked, unsubstituted | cytosol | 2.7.8.12 | - | -
anteisoheptadecanoyl-lipoteichoic acid synthesis (n=24), linked, glucose substituted | 24 UDP-glucose + Anteisoheptadecanoyllipoteichoic acid (n=24), linked, unsubstituted => 24 UDP + Anteisoheptadecanoyllipoteichoic acid (n=24), linked, glucose substituted | cytosol | 2.4.1.52 | - | -
isotetradecanoyl-lipoteichoic acid synthesis (n=24), linked, unsubstituted | 24 CDPglycerol + Diglucosyl-1,2 diisotetradecanoylglycerol => 24 CMP + Isotetradecanoyllipoteichoic acid (n=24), linked, unsubstituted | cytosol | 2.7.8.12 | - | -
isotetradecanoyl-lipoteichoic acid synthesis (n=24), linked, glucose substituted | 24 UDP-glucose + Isotetradecanoyllipoteichoic acid (n=24), linked, unsubstituted => 24 UDP + Isotetradecanoyllipoteichoic acid (n=24), linked, glucose substituted | cytosol | 2.4.1.52 | - | -
isopentadecanoyl-lipoteichoic acid synthesis (n=24), linked, unsubstituted | 24 CDPglycerol + Diglucosyl-1,2 diisopentadecanoylglycerol => 24 CMP + Isopentadecanoyllipoteichoic acid (n=24), linked, unsubstituted | cytosol | 2.7.8.12 | - | -
isopentadecanoyl-lipoteichoic acid synthesis (n=24), linked, glucose substituted | 24 UDP-glucose + Isopentadecanoyllipoteichoic acid (n=24), linked, unsubstituted => 24 UDP + Isopentadecanoyllipoteichoic acid (n=24), linked, glucose substituted | cytosol | 2.4.1.52 | - | -
anteisopentadecanoyl-lipoteichoic acid synthesis (n=24), linked, unsubstituted | 24 CDPglycerol + Diglucosyl-1,2 dianteisopentadecanoylglycerol => 24 CMP + Anteisopentadecanoyllipoteichoic acid (n=24), linked, unsubstituted | cytosol | 2.7.8.12 | - | -
anteisopentadecanoyl-lipoteichoic acid synthesis (n=24), linked, glucose substituted | 24 UDP-glucose + Anteisopentadecanoyllipoteichoic acid (n=24), linked, unsubstituted => 24 UDP + Anteisopentadecanoyllipoteichoic acid (n=24), linked, glucose substituted | cytosol | 2.4.1.52 | - | -
isohexadecanoyl-lipoteichoic acid synthesis (n=24), linked, unsubstituted | 24 CDPglycerol + Diglucosyl-1,2 diisohexadecanoylglycerol => 24 CMP + Isohexadecanoyllipoteichoic acid (n=24), linked, unsubstituted | cytosol | 2.7.8.12 | - | -
isohexadecanoyl-lipoteichoic acid synthesis (n=24), linked, glucose substituted | 24 UDP-glucose + Isohexadecanoyllipoteichoic acid (n=24), linked, unsubstituted => 24 UDP + Isohexadecanoyllipoteichoic acid (n=24), linked, glucose substituted | cytosol | 2.4.1.52 | - | -
fatty-acid--CoA ligase (Iso-C14:0) | ATP + CoA + H+ + fa1 => PPi + AMP + Iso-C14:0 CoA | cytosol | 6.2.1.3 | - | -
fatty-acid--CoA ligase (anteiso-C15:0) | ATP + CoA + H+ + fa4 => PPi + AMP + Anteiso-C15:0 CoA | cytosol | 6.2.1.3 | - | -
fatty-acid--CoA ligase (Iso-C15:0) | ATP + CoA + H+ + fa3 => PPi + AMP + Iso-C15:0 CoA | cytosol | 6.2.1.3 | - | -
fatty-acid--CoA ligase (Iso-C16:0) | ATP + CoA + H+ + fa6 => PPi + AMP + Iso-C16:0 CoA | cytosol | 6.2.1.3 | - | -
fatty-acid--CoA ligase (anteiso-C17:0) | ATP + CoA + H+ + fa12 => PPi + AMP + Anteiso-C17:0 CoA | cytosol | 6.2.1.3 | - | -
fatty-acid--CoA ligase (Iso-C17:0) | ATP + CoA + H+ + fa11 => PPi + AMP + Iso-C17:0 CoA | cytosol | 6.2.1.3 | - | -
TMDSf | 5-10-Methylenetetrahydrofolate + dUMP + FMNH2 <=> FMN + Tetrahydrofolate + dTMP | cytosol | 2.1.1.45 | - | -
5,6,7,8-Tetrahydrofolate:NAD+ oxidoreductase | NAD + Tetrahydrofolate => NADH + 3 H+ + Folate | cytosol | 1.5.1.3 | - | -
5,6,7,8-Tetrahydrofolate:NADP+ oxidoreductase | NADP + Tetrahydrofolate => NADPH + 3 H+ + Folate | cytosol | 1.5.1.3 | - | -
S-Adenosyl-L-methionine:tRNA (uracil-5-)-methyltransferase | S-Adenosyl-L-methionine + tRNA uridine => S-Adenosyl-homocysteine + H+ + tRNA containing thymine | cytosol | 2.1.1.35 | - | -
S-Adenosyl-L-methionine:tRNA (guanine-N1-)-methyltransferase | S-Adenosyl-L-methionine + tRNA guanine => S-Adenosyl-homocysteine + H+ + tRNA containing N1-methylguanine | cytosol | 2.1.1.31 | - | -
S-Adenosyl-L-methionine:tRNA (guanine-N7-)-methyltransferase | S-Adenosyl-L-methionine + tRNA guanine => S-Adenosyl-homocysteine + tRNA containing N7-methylguanine | cytosol | 2.1.1.33 | - | -
rxn11599 | H2O + Penicillin G => H+ + Benzylpenicilloic acid | cytosol | 3.5.2.6 | - | -
4-(phosphonooxy)threonine:NAD oxidoreductase | NAD + 4-(Phosphonooxy)-threonine <=> NADH + CO2 + 3-Amino-2-oxopropyl phosphate | cytosol | 1.1.1.262 | - | -
S-Adenosyl-L-methionine:tRNA (uracil-5-)-methyltransferase | S-Adenosyl-L-methionine + tRNA UpsiC => S-Adenosyl-homocysteine + H+ + tRNA TpsiC | cytosol | 2.1.1.35 | - | -
ferrochelatase | Fe2+ + Protoporphyrin <=> Heme + 2 H+ | cytosol | - | - | -
3-Hydroxybutyryl-CoA-hydratase | H2O + Crotonyl-CoA <=> 3-Hydroxybutyryl-CoA | cytosol | - | - | -
3-Hydroxybutyryl-CoA-reductase | NAD + 3-Hydroxybutyryl-CoA <=> NADH + H+ + Acetoacetyl-CoA | cytosol | - | - | -
ferredoxin-NADP reductase | NADP + H+ + ferrodoxin (reduced form 4:2) <=> NADPH + ferrodoxin (oxidized form 4:2) | cytosol | 1.18.1.2 | - | -
NADH dehydrogenase (methylmenaquinone7 & no proton) | NADH + H+ + methylmenaquinone 7 => NAD + methymenaquinol 7 | cytosol | 1.6.99.3 | - | -
proline oxidase | L-Proline + Ubiquinone-8 => H+ + 1-Pyrroline-5-carboxylate + Ubiquinol-8 | cytosol | 1.5.1.2 | - | -
Peptidoglycan subunit synthesis | 2 Undecaprenyl-diphospho-N-acetylmuramoyl--N-acetylglucosamine-L-ala-D-glu-meso-2-6-diaminopimeloyl-D-ala-D-ala => 2 H+ + 2 Bactoprenyl diphosphate + two linked disacharide pentapeptide murein units (uncrosslinked, middle of chain) | cytosol | - | - | -
[enzyme]-S-sulfanylcysteine:tRNA-uridine sulfurtransferase(ATP-hydrolysing) | ATP + tRNA uridine + C15812 <=> PPi + AMP + C15811 + tRNA containing s2U | cytosol | 2.8.1.4 | - | -
Dolichyl-phosphate-D-mannose:protein O-D-mannosyltransferase | Dolichyl phosphate + O-D-Mannosylprotein => H+ + Protein + Dolichyl phosphate D-mannose | cytosol | 2.4.1.109 | - | -
Dolichyl-phosphate-D-mannose:protein O-D-mannosyltransferase | Protein serine + Dolichyl phosphate D-mannose <=> Dolichyl phosphate + O-D-Mannosylprotein | cytosol | 2.4.1.109 | - | -